One subsystem of KBase model GCF_000008925.1, a genome-scale metabolic model of Ligilactobacillus salivarius UCC118: 9 reactions and 6 genes.
The model file names no subsystems; reactions are grouped by the subsystem or pathway that their identifiers have in BiGG, VMH, KEGG or MetaCyc, so a group may be only a fragment of its pathway.

- 2-Oxoglutarate + N-acetyl-LL-2,6-diaminopimelate ⇌ L-Glutamate + L-2-Acetamido-6-oxopimelate in the cytosol. Acetyl-L,L-diaminopimelate aminotransferase (EC 2.6.1.-), encoded by LSL_0835 and LSL_0307.
- H2O + Acetyl-CoA + tetrahydrodipicolinate ⇌ CoA + L-2-Acetamido-6-oxopimelate in the cytosol. Acetyl-CoA:L-2,3,4,5-tetrahydrodipicolinate N2-acetyltransferase (EC 2.3.1.89), encoded by LSL_0468.
- H2O + N-acetyl-LL-2,6-diaminopimelate ⇌ Acetate + LL-2,6-Diaminopimelate in the cytosol. N6-Acetyl-LL-2,6-diaminoheptanedioate amidohydrolase (EC 3.5.1.47), encoded by LSL_0469.
- LL-2,6-Diaminopimelate ⇌ meso-2,6-Diaminopimelate in the cytosol. LL-2,6-Diaminoheptanedioate 2-epimerase (EC 5.1.1.7), encoded by LSL_0856.
- H+ + meso-2,6-Diaminopimelate → CO2 + L-Lysine in the cytosol. meso-2,6-diaminoheptanedioate carboxy-lyase (L-lysine-forming) (EC 4.1.1.20), encoded by LSL_1004.
- ATP + meso-2,6-Diaminopimelate + UDP-N-acetylmuramoyl-L-alanyl-D-glutamate → ADP + Phosphate + H+ + UDP-N-acetylmuramoyl-L-alanyl-D-gamma-glutamyl-meso-2-6-diaminopimelate in the cytosol. UDP-N-acetylmuramoyl-L-alanyl-D-glutamate:(L)-meso-2,6-diaminoheptanedioate gamma-ligase (ADP-forming) (EC 6.3.2.13), no gene assigned.
- ATP + Ala-Ala + UDP-N-acetylmuramoyl-L-alanyl-D-gamma-glutamyl-meso-2-6-diaminopimelate → ADP + Phosphate + H+ + UDP-N-acetylmuramoyl-L-alanyl-D-glutamyl-6-carboxy-L-lysyl-D-alanyl- D-alanine in the cytosol. UDP-N-acetylmuramoyl-L-alanyl-D-glutamyl-meso-2,6-diaminoheptanedioate:D-alanyl-D-alanine ligase(ADP-forming) (EC 6.3.2.10, 6.3.2.15), no gene assigned.
- L-2-Amino-6-oxopimelate → H2O + H+ + tetrahydrodipicolinate in the cytosol. rxn03012 (EC 3.5.99.-), no gene assigned.
- NADPH + H+ + Dihydrodipicolinate → NADP + tetrahydrodipicolinate in the cytosol. 2,3,4,5-Tetrahydrodipicolinate:NADP+ oxidoreductase (EC 1.3.1.26), no gene assigned.

Genes: LSL_0835, LSL_0307, LSL_0468, LSL_0856, LSL_0469, LSL_1004

Subsystem: Lysine biosynthesis